Cyanoamino acid metabolism in an organism or community that the file does not name
Subsystem of new_model_v3 (LewisLabUCSD/celegans_reconciliation), a genome-scale metabolic model of an organism or community that the file does not name. It holds 7 reactions and 10 genes.

reaction | equation | compartment | EC | gene rule | PMID
RC01410: cyanide conversion to alpha-Aminopropiononitrile | Acetaldehyde + Ammonium + Hydrogen cyanide <-> H2O + alpha-Aminopropiononitrile | cytosol | - | unknown gene | -
RC03542: alpha-Aminopropiononitrile aminohydrolase | 2 H2O + alpha-Aminopropiononitrile <-> Ammonium + L-Alanine | cytosol | - | ZK1058.6 | -
RM03524: L-cysteine hydrogen-sulfide-lyase (adding HCN) | L-Cysteine + Hydrogen cyanide <-> H+ + Hydrogen sulfide + Beta cyanoalanine | mitochondrion | - | K10H10.2 | -
TCM5007: beta cyanoalanine transport to and from mitochondrion | Beta cyanoalanine [mitochondrion] <-> Beta cyanoalanine [cytosol] | several | - | ND | -
RC03970: (5-Glutamyl)-peptide:amino-acid 5-glutamyltransferase | H+ + L-Glutamate + Beta cyanoalanine <-> H2O + gamma-Glutamyl-beta-cyanoalanine | cytosol | - | C53D5.5 or H14N18.4 or T03D8.6 or T19H12.6 or Y7A9A.1 or Y97E10AR.2 | -
DMN0009: gamma-glutamyl-beta-cyanoalanine demand | gamma-Glutamyl-beta-cyanoalanine -> | cytosol | - | NA | -
TCE5007: beta cyanoalanine transport to and from cytosol | Beta cyanoalanine [extracellular space] <-> Beta cyanoalanine [cytosol] | several | - | ND | -

Genes: ZK1058.6, C53D5.5, H14N18.4, T03D8.6, T19H12.6, Y7A9A.1, Y97E10AR.2, K10H10.2, NA, ND